One subsystem of HOT1A3_carveme_annotations_nogap_model_SEED_model (wosnat/HOT1A3-model), a genome-scale metabolic model of an organism or community that the file does not name: 9 reactions and 8 genes.
The model file names no subsystems; reactions are grouped by the subsystem or pathway that their identifiers have in BiGG, VMH, KEGG or MetaCyc, so a group may be only a fragment of its pathway.

reaction | equation | compartment | EC | gene rule | PMID
1-Deoxy-D-xylulose-5-phosphate isomeroreductase | NADP + 2-C-methyl-D-erythritol4-phosphate ⇌ NADPH + H+ + 1-deoxy-D-xylulose5-phosphate | cytosol_0 | 1.1.1.267 | ACZ81_RS04860 | -
1-hydroxy-2-methyl-2-(E)-butenyl 4-diphosphate reductase (dmpp) | NADH + H+ + 1-Hydroxy-2-methyl-2-butenyl 4-diphosphate → H2O + NAD + DMAPP | cytosol_0 | 1.17.1.2 | ACZ81_RS10670 or ACZ81_RS13240 | -
Dimethylallyl-diphosphate:isopentenyl-diphosphate | Isopentenyldiphosphate + DMAPP → PPi + H+ + Geranyldiphosphate | cytosol_0 | 2.5.1.1 | ACZ81_RS12995 | -
Geranyl-diphosphate:isopentenyl-diphosphate geranyltrans-transferase | Isopentenyldiphosphate + Geranyldiphosphate → PPi + H+ + Farnesyldiphosphate | cytosol_0 | 2.5.1.10 | ACZ81_RS12995 | -
2E 6E farnesyl diphosphate isopentenyl diphosphate farnesyltranstransferase adding 5 isopentenyl units | 5 Isopentenyldiphosphate + Farnesyldiphosphate → 5 PPi + 5 H+ + Farnesylfarnesylgeraniol | cytosol_0 | 2.5.1.90 | ACZ81_RS02670 | -
isopentenyl diphosphate NAD plus oxidoreductase | NADH + H+ + 1-Hydroxy-2-methyl-2-butenyl 4-diphosphate → H2O + NAD + Isopentenyldiphosphate | cytosol_0 | 1.17.1.2 | ACZ81_RS13240 or ACZ81_RS10670 | -
CTP: 2-C-Methyl-D-erythritol 4-phosphate cytidylyltransferase | CTP + 2-C-methyl-D-erythritol4-phosphate → PPi + 4--cytidine5-diphospho-2-C-methyl-D-erythritol | cytosol_0 | 2.7.7.60 | ACZ81_RS02745 | -
ATP 4 Cytidine 5 diphospho 2 C methyl D erythritol 2 phosphotransferase | ATP + 4--cytidine5-diphospho-2-C-methyl-D-erythritol → ADP + H+ + 2-phospho-4--cytidine5-diphospho-2-C-methyl-D-erythritol | cytosol_0 | 2.7.1.148 | ACZ81_RS07315 | -
2 Phospho 4 cytidine 5 diphospho 2 C methyl D erythritol CMP lyase cyclizing | 2-phospho-4--cytidine5-diphospho-2-C-methyl-D-erythritol ⇌ CMP + 2-C-methyl-D-erythritol2-4-cyclodiphosphate | cytosol_0 | 4.6.1.12 | ACZ81_RS02740 | -

Subsystem: Terpenoid backbone biosynthesis